Propanoate metabolism in an organism or community that the file does not name
Subsystem of bin25.fa_assembly.RAST.mdl (vicru93/Community-scale-metabolic-modelling-in-AD), a genome-scale metabolic model of an organism or community that the file does not name. It holds 7 reactions and 31 genes.
The model file names no subsystems; reactions are grouped by the subsystem or pathway that their identifiers have in BiGG, VMH, KEGG or MetaCyc, so a group may be only a fragment of its pathway.

1. (S)-methylmalonyl-CoA carboxy-lyase (propanoyl-CoA-forming), EC 4.1.1.41, 4.1.1.94, 7.2.4.3
   H+ + D-methylmalonyl-CoA => CO2 + Propionyl-CoA  (cytosol)
   Genes: bin25.fa_assembly.RAST.CDS.1308

2. propanoyl-CoA:phosphate propanoyltransferase, EC 2.3.1.8, 2.3.1.222, 2.3.1.-
   Phosphate + Propionyl-CoA <=> CoA + Propionyl phosphate  (cytosol)
   Genes: bin25.fa_assembly.RAST.CDS.2316 and bin25.fa_assembly.RAST.CDS.2316_mRNA

3. aldose reductase (methylglyoxal), EC 1.1.1.-
   NADPH + H+ + 2-Oxopropanal <=> NADP + Acetol  (cytosol)
   Genes: bin25.fa_assembly.RAST.CDS.849 and bin25.fa_assembly.RAST.CDS.1574 and bin25.fa_assembly.RAST.CDS.928_mRNA and bin25.fa_assembly.RAST.CDS.1574_mRNA and bin25.fa_assembly.RAST.CDS.928 and bin25.fa_assembly.RAST.CDS.849_mRNA

4. Propane-1,3-diol:NAD+ 1-oxidoreductase, EC 1.1.1.202, 1.1.1.1
   NADH + H+ + Propanal <=> NAD + Optal  (cytosol)
   Genes: bin25.fa_assembly.RAST.CDS.484_mRNA and bin25.fa_assembly.RAST.CDS.484 and bin25.fa_assembly.RAST.CDS.290 and bin25.fa_assembly.RAST.CDS.290_mRNA

5. Acetoacetyl-CoA:acetate CoA-transferase, EC 2.8.3.-, 2.8.3.8
   Acetate + Acetoacetyl-CoA => Acetyl-CoA + Acetoacetate  (cytosol)
   Genes: bin25.fa_assembly.RAST.CDS.2138_mRNA and bin25.fa_assembly.RAST.CDS.2138 and bin25.fa_assembly.RAST.CDS.2137_mRNA and bin25.fa_assembly.RAST.CDS.2137

6. 2-oxobutanoate:ferredoxin 2-oxidoreductase (CoA-propanoylating), EC 1.2.7.2, 1.2.7.1
   CoA + 2-Oxobutyrate + 2 Oxidizedferredoxin => CO2 + H+ + Propionyl-CoA + 2 Reducedferredoxin  (cytosol)
   Genes: bin25.fa_assembly.RAST.CDS.159_mRNA and bin25.fa_assembly.RAST.CDS.2022 and bin25.fa_assembly.RAST.CDS.2023_mRNA and bin25.fa_assembly.RAST.CDS.160_mRNA and bin25.fa_assembly.RAST.CDS.159 and bin25.fa_assembly.RAST.CDS.1316_mRNA and bin25.fa_assembly.RAST.CDS.2023 and bin25.fa_assembly.RAST.CDS.162_mRNA and bin25.fa_assembly.RAST.CDS.162 and bin25.fa_assembly.RAST.CDS.1316 and bin25.fa_assembly.RAST.CDS.2022_mRNA and bin25.fa_assembly.RAST.CDS.161_mRNA and bin25.fa_assembly.RAST.CDS.160 and bin25.fa_assembly.RAST.CDS.161

7. 1-aminocyclopropane-1-carboxylate aminohydrolase (isomerizing), EC 3.5.99.7, 4.1.99.4
   NH3 + 2-Oxobutyrate => 1-Aminocyclopropane-1-carboxylate + H2O  (cytosol)

Genes: bin25.fa_assembly.RAST.CDS.1308, bin25.fa_assembly.RAST.CDS.2316, bin25.fa_assembly.RAST.CDS.2316_mRNA, bin25.fa_assembly.RAST.CDS.849, bin25.fa_assembly.RAST.CDS.1574, bin25.fa_assembly.RAST.CDS.928_mRNA, bin25.fa_assembly.RAST.CDS.1574_mRNA, bin25.fa_assembly.RAST.CDS.928, bin25.fa_assembly.RAST.CDS.849_mRNA, bin25.fa_assembly.RAST.CDS.484_mRNA, bin25.fa_assembly.RAST.CDS.484, bin25.fa_assembly.RAST.CDS.290, bin25.fa_assembly.RAST.CDS.290_mRNA, bin25.fa_assembly.RAST.CDS.2138_mRNA, bin25.fa_assembly.RAST.CDS.2138, bin25.fa_assembly.RAST.CDS.2137_mRNA, bin25.fa_assembly.RAST.CDS.2137, bin25.fa_assembly.RAST.CDS.159_mRNA, bin25.fa_assembly.RAST.CDS.2022, bin25.fa_assembly.RAST.CDS.2023_mRNA, bin25.fa_assembly.RAST.CDS.160_mRNA, bin25.fa_assembly.RAST.CDS.159, bin25.fa_assembly.RAST.CDS.1316_mRNA, bin25.fa_assembly.RAST.CDS.2023, bin25.fa_assembly.RAST.CDS.162_mRNA, bin25.fa_assembly.RAST.CDS.162, bin25.fa_assembly.RAST.CDS.1316, bin25.fa_assembly.RAST.CDS.2022_mRNA, bin25.fa_assembly.RAST.CDS.161_mRNA, bin25.fa_assembly.RAST.CDS.160, bin25.fa_assembly.RAST.CDS.161